Biotin metabolism in an organism or community that the file does not name
Subsystem of 1496.5999.PATRIC.KEGGprot.bhi (csbl/cdifficile_diet_interactions), a genome-scale metabolic model of an organism or community that the file does not name. It holds 3 reactions and 4 genes.
The model file names no subsystems; reactions are grouped by the subsystem or pathway that their identifiers have in BiGG, VMH, KEGG or MetaCyc, so a group may be only a fragment of its pathway.
Identifiers like wci:WS105_0555 are KEGG genes, often of other species, which seem to stand in for this genome's matching genes.

reaction | equation | compartment | EC | gene rule | PMID
rxn00792_c: Biotin:CoA ligase (AMP-forming) | BIOT + ATP → Biotinyl-5-AMP + PPi | cytosol | 6.2.1.11, 6.3.4.10, 6.3.4.11 | wci:WS105_0555 or cdf:CD630_35580 or hwc:Hqrw_3305 | -
rxn06864_c: Biotinyl-5'-AMP:apo-[carboxylase] ligase (AMP-forming) | Apo-[carboxylase] + Biotinyl-5-AMP ⇌ Holo-[carboxylase] + AMP + 2 H+ | cytosol | 6.3.4.10, 6.3.4.11, 6.3.4.15 | wci:WS105_0555 or cdf:CD630_35580 or hwc:Hqrw_3305 | -
rxn27785_c: 7,8-Diaminononanoate:carbon-dioxide cyclo-ligase | 7-8-Diaminononanoate + ATP + CO2 → Dethiobiotin + ADP + Phosphate + 3 H+ | cytosol | 6.3.3.3 | sgl:SG1466 | -

Genes: wci:WS105_0555, cdf:CD630_35580, hwc:Hqrw_3305, sgl:SG1466